damyloliticus (SophiaSantos/DesignOptimizationMicrobialCommunities): Transport
Organism: an organism or community that the file does not name
44 reactions.
The model file names no subsystems; reactions are grouped by the subsystem or pathway that their identifiers have in BiGG, VMH, KEGG or MetaCyc, so a group may be only a fragment of its pathway.

1. 1.0 Glycine (extr) + 1.0 H+ (extr) => 1.0 Glycine (cytop) + 1.0 H+ (cytop) (TO1000033_CYTMEM__cytmem)
   H+ [extracellular] + Glycine [extracellular] -> Glycine [cytoplasmic] + H+ [cytoplasmic]

2. 1.0 Glycine (extr) => 1.0 Glycine (cytop) (TO0000033_CYTMEM__cytmem)
   Glycine [extracellular] -> Glycine [cytoplasmic]

3. 1.0 L-Histidine (extr) => 1.0 L-Histidine (cytop) (TO0000119_CYTMEM__cytmem)
   L-Histidine [extracellular] -> L-Histidine [cytoplasmic]

4. 1.0 L-Alanine (extr) => 1.0 L-Alanine (cytop) (TO0000035_CYTMEM__cytmem)
   L-Alanine [extracellular] -> L-Alanine [cytoplasmic]

5. 1.0 L-Tryptophan (extr) => 1.0 L-Tryptophan (cytop) (TO0000065_CYTMEM__cytmem)
   L-Tryptophan [extracellular] -> L-Tryptophan [cytoplasmic]

6. 1.0 L-Aspartate (extr) => 1.0 L-Aspartate (cytop) (TO0000041_CYTMEM__cytmem)
   L-Aspartate [extracellular] -> L-Aspartate [cytoplasmic]

7. H2O (extr) <=> H2O (cytop) (TR0000001_CYTMEM__cytmem)
   H2O [extracellular] <-> H2O [cytoplasmic]

8. 1.0 Cellulose (extr) <=> 1.0 Cellulose (cytop) (TR0011746_CYTMEM__cytmem)
   Cellulose [extracellular] <-> Cellulose [cytoplasmic]

9. Sulfur (extr) <=> Sulfur (cytop) (TR0000087_CYTMEM__cytmem)
   Sulfur [extracellular] <-> Sulfur [cytoplasmic]

10. Sulfur (cytop) + 6 H+ (cytop) + 4 Ferrocytochrome c (cytop) => 4 H+ (pmf_) + 4 Ferricytochrome c (cytop) + Hydrogen sulfide (cytop) (R00081a__cytop)
   4 Ferrocytochrome c [cytoplasmic] + 6 H+ [cytoplasmic] + Sulfur [cytoplasmic] -> 4 Ferricytochrome c [cytoplasmic] + 4 H+ [PMF] + Hydrogen sulfide [cytoplasmic]

11. Ubiquinol (cytop) + 4 H+ (cytop) + Ferricytochrome c (cytop) => Ubiquinone (cytop) + 6 H+ (pmf_) + Ferrocytochrome c (cytop) (quinol_cytochrome_c_reductase__cytop)
   Ubiquinol [cytoplasmic] + Ferricytochrome c [cytoplasmic] + 4 H+ [cytoplasmic] -> Ferrocytochrome c [cytoplasmic] + 6 H+ [PMF] + Ubiquinone [cytoplasmic]

12. Hydrogen sulfide (extr) <=> Hydrogen sulfide (cytop) (TR0000283_CYTMEM__cytmem)
   Hydrogen sulfide [extracellular] <-> Hydrogen sulfide [cytoplasmic]

13. Riboflavin (extr) <=> Riboflavin (cytop) (TR0000255_CYTMEM__cytmem)
   Riboflavin [extracellular] <-> Riboflavin [cytoplasmic]

14. 1.0 L-Threonine (extr) => 1.0 L-Threonine (cytop) (TO0000161_CYTMEM__cytmem)
   L-Threonine [extracellular] -> L-Threonine [cytoplasmic]

15. 1.0 L-Serine (extr) => 1.0 L-Serine (cytop) (TO0000054_CYTMEM__cytmem)
   L-Serine [extracellular] -> L-Serine [cytoplasmic]

16. Nicotinate (extr) <=> Nicotinate (cytop) (TR0000253_CYTMEM__cytmem)
   Nicotinate [extracellular] <-> Nicotinate [cytoplasmic]

17. 1.0 L-Cysteine (extr) => 1.0 L-Cysteine (cytop) (TO0000084_CYTMEM__cytmem)
   L-Cysteine [extracellular] -> L-Cysteine [cytoplasmic]

18. 1.0 L-Lysine (extr) => 1.0 L-Lysine (cytop) (TO0000039_CYTMEM__cytmem)
   L-Lysine [extracellular] -> L-Lysine [cytoplasmic]

19. Ammonia (extr) <=> Ammonia (cytop) (TR0000014_CYTMEM__cytmem)
   Ammonia [extracellular] <-> Ammonia [cytoplasmic]

20. 1.0 L-Alanine (extr) + 1.0 H+ (extr) => 1.0 L-Alanine (cytop) + 1.0 H+ (cytop) (TO1000035_CYTMEM__cytmem)
   L-Alanine [extracellular] + H+ [extracellular] -> L-Alanine [cytoplasmic] + H+ [cytoplasmic]

21. 1.0 L-Tyrosine (extr) => 1.0 L-Tyrosine (cytop) (TO0000069_CYTMEM__cytmem)
   L-Tyrosine [extracellular] -> L-Tyrosine [cytoplasmic]

22. 1.0 L-Proline (extr) => 1.0 L-Proline (cytop) (TO0000129_CYTMEM__cytmem)
   L-Proline [extracellular] -> L-Proline [cytoplasmic]

23. 1.0 L-Leucine (extr) => 1.0 L-Leucine (cytop) (TO0000107_CYTMEM__cytmem)
   L-Leucine [extracellular] -> L-Leucine [cytoplasmic]

24. 1.0 L-Aspartate (extr) + 4.0 H+ (extr) => 1.0 L-Aspartate (cytop) + 4.0 H+ (cytop) (TO1900015_CYTMEM__cytmem)
   L-Aspartate [extracellular] + 4 H+ [extracellular] -> L-Aspartate [cytoplasmic] + 4 H+ [cytoplasmic]

25. D-Fructose (extr) <=> D-Fructose (cytop) (TR0000095_CYTMEM__cytmem)
   D-Fructose [extracellular] <-> D-Fructose [cytoplasmic]

26. alpha-D-Glucose (extr) <=> alpha-D-Glucose (cytop) (TR0000267_CYTMEM__cytmem)
   alpha-D-Glucose [extracellular] <-> alpha-D-Glucose [cytoplasmic]

27. 1.0 L-Glutamate (extr) => 1.0 L-Glutamate (cytop) (TO0000023_CYTMEM__cytmem)
   L-Glutamate [extracellular] -> L-Glutamate [cytoplasmic]

28. 1.0 L-Glutamine (extr) => 1.0 L-Glutamine (cytop) (TO0000053_CYTMEM__cytmem)
   L-Glutamine [extracellular] -> L-Glutamine [cytoplasmic]

29. H+ (extr) <=> H+ (cytop) (TR0000080_CYTMEM__cytmem)
   H+ [extracellular] <-> H+ [cytoplasmic]

30. NADH (cytop) + Ubiquinone (cytop) + 4 H+ (cytop) => NAD+ (cytop) + Ubiquinol (cytop) + 3 H+ (pmf_) (NADH_dehydrogenase__cytop)
   NADH [cytoplasmic] + Ubiquinone [cytoplasmic] + 4 H+ [cytoplasmic] -> Ubiquinol [cytoplasmic] + 3 H+ [PMF] + NAD+ [cytoplasmic]

31. 1.0 L-Asparagine (extr) => 1.0 L-Asparagine (cytop) (TO0000132_CYTMEM__cytmem)
   L-Asparagine [extracellular] -> L-Asparagine [cytoplasmic]

32. Folate (extr) <=> Folate (cytop) (TR0000504_CYTMEM__cytmem)
   Folate [extracellular] <-> Folate [cytoplasmic]

33. 1.0 L-Methionine (extr) => 1.0 L-Methionine (cytop) (TO0000060_CYTMEM__cytmem)
   L-Methionine [extracellular] -> L-Methionine [cytoplasmic]

34. 1.0 L-Isoleucine (extr) => 1.0 L-Isoleucine (cytop) (TO0000322_CYTMEM__cytmem)
   L-Isoleucine [extracellular] -> L-Isoleucine [cytoplasmic]

35. Orthophosphate (cytop) + ADP (cytop) + 6 H+ (pmf_) <=> ATP (cytop) + H2O (cytop) + 6 H+ (cytop) (ATP_synthase__cytop)
   ADP [cytoplasmic] + 6 H+ [PMF] + Orthophosphate [cytoplasmic] <-> ATP [cytoplasmic] + H2O [cytoplasmic] + 6 H+ [cytoplasmic]

36. Orthophosphate (extr) <=> Orthophosphate (cytop) (TR0000009_CYTMEM__cytmem)
   Orthophosphate [extracellular] <-> Orthophosphate [cytoplasmic]

37. 1.0 L-Glutamine (extr) + 1.0 H+ (extr) => 1.0 H+ (cytop) + 1.0 L-Glutamine (cytop) (TO1000053_CYTMEM__cytmem)
   L-Glutamine [extracellular] + H+ [extracellular] -> L-Glutamine [cytoplasmic] + H+ [cytoplasmic]

38. CO2 (extr) <=> CO2 (cytop) (TR0000011_CYTMEM__cytmem)
   CO2 [extracellular] <-> CO2 [cytoplasmic]

39. 1.0 L-Glutamate (extr) + 4.0 H+ (extr) => 1.0 L-Glutamate (cytop) + 4.0 H+ (cytop) (TO1900014_CYTMEM__cytmem)
   L-Glutamate [extracellular] + 4 H+ [extracellular] -> L-Glutamate [cytoplasmic] + 4 H+ [cytoplasmic]

40. 1.0 L-Arginine (extr) => 1.0 L-Arginine (cytop) (TO0000051_CYTMEM__cytmem)
   L-Arginine [extracellular] -> L-Arginine [cytoplasmic]

41. 1.0 L-Phenylalanine (extr) => 1.0 L-Phenylalanine (cytop) (TO0000066_CYTMEM__cytmem)
   L-Phenylalanine [extracellular] -> L-Phenylalanine [cytoplasmic]

42. 1.0 L-Valine (extr) => 1.0 L-Valine (cytop) (TO0000156_CYTMEM__cytmem)
   L-Valine [extracellular] -> L-Valine [cytoplasmic]

43. 1.0 D-Galactose (cytop) => 1.0 D-Galactose (extr) (TI0000108_CYTMEM__cytmem)
   D-Galactose [cytoplasmic] -> D-Galactose [extracellular]

44. 1.0 D-Galactose (extr) => 1.0 D-Galactose (cytop) (TO0000108_CYTMEM__cytmem)
   D-Galactose [extracellular] -> D-Galactose [cytoplasmic]